One subsystem of SRR9222196.asm1 (Gibbons-Lab/2021_microbiome_course_data), a genome-scale metabolic model of an organism or community that the file does not name: 16 reactions and 5 genes.
The model file names no subsystems; reactions are grouped by the subsystem or pathway that their identifiers have in BiGG, VMH, KEGG or MetaCyc, so a group may be only a fragment of its pathway.

- Ampicillin [cytosol] + H+ [periplasm] => Ampicillin [extracellular space] + H+ [cytosol]. Ampicilin  transport out via proton antiport TtgABC system  cytoplasmexternal, encoded by (k141_13_118 and k141_13_119) or (k141_16_43 and k141_16_44).
- Ampicillin [periplasm] + H+ [periplasm] => Ampicillin [extracellular space] + H+ [cytosol]. Ampicilin  transport out via proton antiport TtgABC system  periplasmexternal, encoded by (k141_13_118 and k141_13_119) or (k141_16_43 and k141_16_44).
- Chloramphenicol [cytosol] + H+ [periplasm] => Chloramphenicol [extracellular space] + H+ [cytosol]. Chloramphenicol extrusion, encoded by (k141_13_118 and k141_13_119) or (k141_16_43 and k141_16_44).
- ATP [cytosol] + Chloramphenicol [cytosol] + H2O [cytosol] => ADP [cytosol] + Chloramphenicol [extracellular space] + H+ [cytosol] + Phosphate [cytosol]. Chloramphenicol extrusion via ABC system, encoded by k141_38_51.
- Formaldehyde [cytosol] + H+ [periplasm] => Formaldehyde [extracellular space] + H+ [cytosol]. Formaldehyde extrusion pump, encoded by k141_13_118 and k141_13_119.
- H+ [periplasm] + Indole 3 acetate [cytosol] => H+ [cytosol] + Indole 3 acetate [periplasm]. Indole 3 acetic acid export  periplasm, no gene assigned.
- H+ [periplasm] + Indole [cytosol] => H+ [cytosol] + Indole [extracellular space]. Indole transport out via proton antiport  cytosolexternal, encoded by (k141_13_118 and k141_13_119) or (k141_16_43 and k141_16_44).
- H+ [periplasm] + Indole [periplasm] => H+ [cytosol] + Indole [extracellular space]. Indole transport out via proton antiport  periplasmexternal, encoded by (k141_13_118 and k141_13_119) or (k141_16_43 and k141_16_44).
- H+ [periplasm] + M-Xylene [cytosol] => H+ [cytosol] + M-Xylene [extracellular space]. M xylene  transport out via proton antiport  cytosolexternal, encoded by (k141_13_118 and k141_13_119) or (k141_16_43 and k141_16_44).
- H+ [periplasm] + M-Xylene [periplasm] => H+ [cytosol] + M-Xylene [extracellular space]. M xylene transport out via proton antiport  periplasmexternal, encoded by (k141_13_118 and k141_13_119) or (k141_16_43 and k141_16_44).
- ATP [cytosol] + H2O [cytosol] + Phenylethyl alcohol [cytosol] => ADP [cytosol] + H+ [cytosol] + Phenylethyl alcohol [extracellular space] + Phosphate [cytosol]. Phenylethanol extrusiont via ABC system, encoded by k141_38_51.
- H+ [periplasm] + P-methyltoluene [cytosol] => H+ [cytosol] + P-methyltoluene [extracellular space]. P xylene  transport out via proton antiport  cytosolexternal, encoded by (k141_13_118 and k141_13_119) or (k141_16_43 and k141_16_44).
- H+ [periplasm] + P-methyltoluene [periplasm] => H+ [cytosol] + P-methyltoluene [extracellular space]. P xylene transport out via proton antiport  periplasmexternal, encoded by (k141_13_118 and k141_13_119) or (k141_16_43 and k141_16_44).
- H+ [periplasm] + Toluene [cytosol] => H+ [cytosol] + Toluene [extracellular space]. Toluene  transport out via proton antiport  cytosolexternal, encoded by (k141_13_118 and k141_13_119) or (k141_16_43 and k141_16_44).
- H+ [periplasm] + Toluene [periplasm] => H+ [cytosol] + Toluene [extracellular space]. Toluene transport out via proton antiport  periplasmexternal, encoded by (k141_13_118 and k141_13_119) or (k141_16_43 and k141_16_44).
- H+ [periplasm] + Tetracycline [cytosol] => H+ [cytosol] + Tetracycline [extracellular space]. Tetracycline transport via TtgABC  system, encoded by (k141_13_118 and k141_13_119) or (k141_16_43 and k141_16_44).

Genes: k141_13_118, k141_13_119, k141_16_43, k141_16_44, k141_38_51

Subsystem: Transport, solvent extrusion